Bacterial chemotaxis - Haemophilus influenzae KR494 (serotype f)
KEGG pathway hik02030
Organism: Haemophilus influenzae KR494 (serotype f) (Prokaryotes > Bacteria > other Gammaproteobacteria > Haemophilus)
The steps and any description are KEGG's general ones. This genome's genes are matched to them by orthology.
Class: Cellular Processes > Cell motility

[Interactions and regulation (reference wiring, genes placed by orthology)]
  D-Ribose activates rbsB.
  D-Galactose activates mglB.
  Dipeptide activates hbpA.

[Genes]
  rbsB (HifGL_000345): ribose transport system substrate-binding protein [K10439]
  mglB (HifGL_000497): methyl-galactoside transport system substrate-binding protein [K10540]
  hbpA (HifGL_001638): dipeptide transport system substrate-binding protein [K12368]
